One subsystem of SRR9219969.asm1 (Gibbons-Lab/2021_microbiome_course_data), a genome-scale metabolic model of an organism or community that the file does not name: 25 reactions and 35 genes.
The model file names no subsystems; reactions are grouped by the subsystem or pathway that their identifiers have in BiGG, VMH, KEGG or MetaCyc, so a group may be only a fragment of its pathway.

reaction | equation | compartment | EC | gene rule | PMID
Aldehyde dehydrogenase  indole 3 acetaldehyde  NADP | H2O + Indole 3 acetaldehyde + NADP+ => 2 H+ + Indole 3 acetate + NADPH | cytosol | 1.2.1.5 | k141_144_54 | -
3-deoxy-D-arabino-heptulosonate 7-phosphate synthetase | D-Erythrose 4-phosphate + H2O + Phosphoenolpyruvate => 2-Dehydro-3-deoxy-D-arabino-heptonate 7-phosphate + Phosphate | cytosol | 2.5.1.54 | k141_24_8 or k141_31_1 or k141_95_11 | -
3-dehydroquinate synthase | 2-Dehydro-3-deoxy-D-arabino-heptonate 7-phosphate => 3-Dehydroquinate + Phosphate | cytosol | 4.2.3.4 | k141_57_26 or k141_68_46 | -
3-dehydroquinate dehydratase, irreversible | 3-Dehydroquinate => 3-Dehydroshikimate + H2O | cytosol | 4.2.1.10 | k141_24_1 or k141_57_26 or k141_95_23 | -
Shikimate dehydrogenase | 3-Dehydroshikimate + H+ + NADPH <=> NADP+ + Shikimate | cytosol | 1.1.1.25, 1.1.1.282 | k141_54_3 or k141_57_26 or k141_95_24 | -
Shikimate kinase | ATP + Shikimate => ADP + H+ + Shikimate 5-phosphate | cytosol | 2.7.1.71 | k141_125_5 or k141_57_26 or k141_68_46 or k141_68_47 | -
3-phosphoshikimate 1-carboxyvinyltransferase | Phosphoenolpyruvate + Shikimate 5-phosphate <=> 5-O-(1-Carboxyvinyl)-3-phosphoshikimate + Phosphate | cytosol | 2.5.1.19 | k141_57_26 | -
Chorismate synthase | 5-O-(1-Carboxyvinyl)-3-phosphoshikimate => Chorismate + Phosphate | cytosol | 4.2.3.5 | k141_106_77 | -
Anthranilate synthase | Chorismate + L-Glutamine => Anthranilate + L-Glutamate + H+ + Pyruvate | cytosol | 4.1.3.27 | k141_167_89 or k141_174_84 or k141_174_85 or k141_68_23 or (k141_167_89 and k141_68_23) or (k141_174_84 and k141_174_85) or (k141_174_85 and k141_35_123) or (k141_174_85 and k141_68_23) | -
Anthranilate phosphoribosyltransferase | Anthranilate + 5-Phospho-alpha-D-ribose 1-diphosphate => Diphosphate + N-(5-Phospho-D-ribosyl)anthranilate | cytosol | 2.4.2.18 | k141_174_84 or k141_174_85 | -
Phosphoribosylanthranilate isomerase (irreversible) | N-(5-Phospho-D-ribosyl)anthranilate => 1-(2-Carboxyphenylamino)-1-deoxy-D-ribulose 5-phosphate | cytosol | 5.3.1.24 | k141_174_83 or k141_35_124 | -
Indole-3-glycerol-phosphate synthase | 1-(2-Carboxyphenylamino)-1-deoxy-D-ribulose 5-phosphate + H+ => C'-(3-Indolyl)-glycerol 3-phosphate + CO2 + H2O | cytosol | 4.1.1.48 | k141_174_83 or k141_68_23 | -
Tryptophan synthase (indoleglycerol phosphate) | C'-(3-Indolyl)-glycerol 3-phosphate + L-Serine => Glyceraldehyde 3-phosphate + H2O + L-Tryptophan | cytosol | 4.2.1.20 | k141_174_81 or k141_174_82 or (k141_174_81 and k141_174_82) | -
Tryptophanase (L-tryptophan) | H2O + L-Tryptophan <=> Indole + Ammonium + Pyruvate | cytosol | 4.1.99.1 | k141_67_51 | -
Tryptophan synthase (indole) | Indole + L-Serine => H2O + L-Tryptophan | cytosol | 4.2.1.122, 4.2.1.20 | k141_174_82 or (k141_174_81 and k141_174_82) | -
Tryptophan synthase (indoleglycerol phosphate) | C'-(3-Indolyl)-glycerol 3-phosphate => Glyceraldehyde 3-phosphate + Indole | cytosol | 4.1.2.8, 4.2.1.20 | k141_174_81 or k141_174_82 or (k141_174_81 and k141_174_82) | -
Phenylalanine transaminase | 2-Oxoglutarate + L-Phenylalanine <=> L-Glutamate + Phenylpyruvate | cytosol | 2.6.1.1, 2.6.1.5, 2.6.1.57, 2.6.1.9 | k141_101_6 or k141_106_113 or k141_106_38 or k141_128_85 or k141_134_109 or k141_153_31 or k141_160_45 or k141_35_121 or k141_57_6 | -
Tyrosine transaminase | 2-Oxoglutarate + L-Tyrosine <=> 3-(4-Hydroxyphenyl)pyruvate + L-Glutamate | cytosol | 2.6.1.1, 2.6.1.5, 2.6.1.57, 2.6.1.9 | k141_101_6 or k141_106_113 or k141_106_38 or k141_128_85 or k141_134_109 or k141_153_31 or k141_160_45 or k141_35_121 or k141_57_6 | -
Tyrosine transaminase  irreversible | 3-(4-Hydroxyphenyl)pyruvate + L-Glutamate => 2-Oxoglutarate + L-Tyrosine | cytosol | 2.6.1.1, 2.6.1.5, 2.6.1.57, 2.6.1.9 | k141_128_85 or k141_160_45 | -
Chorismate mutase | Chorismate => Prephenate | cytosol | 5.4.99.5 | k141_24_6 or k141_24_7 | -
Prephenate dehydrogenase | NAD+ + Prephenate => 3-(4-Hydroxyphenyl)pyruvate + CO2 + NADH | cytosol | 1.3.1.12 | k141_24_7 | -
Prephenate dehydratase | H+ + Prephenate => CO2 + H2O + Phenylpyruvate | cytosol | 4.2.1.51, 4.2.1.91 | k141_24_6 | -
Quinate dehydrogenase | NAD+ + Quinate => 3-Dehydroquinate + H+ + NADH | cytosol | 1.1.1.24, 1.1.1.282 | k141_95_24 | -
Quinate dehydrogenase (NADP) | NADP+ + Quinate => 3-Dehydroquinate + H+ + NADPH | cytosol | - | k141_95_24 | -
Phospho-L-tyrosine phosphatase (periplasmic) | H2O + Phosphotyrosine => Phosphate + L-Tyrosine | periplasm | - | k141_128_83 | -

Subsystem: Tyrosine, Tryptophan, and Phenylalanine Metabolism